Transport, extracellular in Bifidobacterium thermophilum JCM 1207
Subsystem of EMBL GEMs Bifidobacterium thermophilum JCM 1207, a genome-scale metabolic model of Bifidobacterium thermophilum JCM 1207. It holds 25 reactions and 13 genes.
The model file names no subsystems; reactions are grouped by the subsystem or pathway that their identifiers have in BiGG, VMH, KEGG or MetaCyc, so a group may be only a fragment of its pathway.

1. Acetaldehyde reversible transport
   Acetaldehyde [extracellular space] <-> Acetaldehyde [cytosol]
   Genes: none (spontaneous)

2. D arabinose reversible transport
   D Arabinose [extracellular space] <-> D Arabinose [cytosol]

3. L arganine reversible transport via proton symport
   L-Arginine [extracellular space] + H+ [extracellular space] -> L-Arginine [cytosol] + H+ [cytosol]
   Genes: WP_044279502.1

4. Benzoate transport (diffusion)
   Benzoate [extracellular space] <-> Benzoate [cytosol]
   Genes: none (spontaneous)

5. Citrate transport via succinate antiport
   Succinate [cytosol] + Citrate [extracellular space] -> Citrate [cytosol] + Succinate [extracellular space]

6. CO2 transporter via diffusion
   CO2 [extracellular space] <-> CO2 [cytosol]
   Genes: none (spontaneous)

7. Cytidine transport in via sodium symport
   Cytidine [extracellular space] + Sodium [extracellular space] -> Cytidine [cytosol] + Sodium [cytosol]

8. Deoxyadenosine transport in via proton symport
   Deoxyadenosine [extracellular space] + H+ [extracellular space] -> Deoxyadenosine [cytosol] + H+ [cytosol]
   Genes: WP_081885664.1

9. D-glucose transport in via proton symport
   D-Glucose [extracellular space] + H+ [extracellular space] -> D-Glucose [cytosol] + H+ [cytosol]
   Genes: WP_081885668.1

10. Glyceraldehyde facilitated diffusion
   D-Glyceraldehyde [extracellular space] <-> D-Glyceraldehyde [cytosol]

11. Glycerol transport via channel
   Glycerol [cytosol] <-> Glycerol [extracellular space]
   Genes: WP_044280605.1

12. Guanosine transport in via proton symport
   Guanosine [extracellular space] + H+ [extracellular space] -> Guanosine [cytosol] + H+ [cytosol]
   Genes: WP_081885664.1

13. Guanine reversible transport via proton symport
   Guanine [extracellular space] + H+ [extracellular space] -> Guanine [cytosol] + H+ [cytosol]
   Genes: WP_044091583.1

14. H2O transport via diffusion
   H2O [extracellular space] <-> H2O [cytosol]
   Genes: WP_052364611.1 (can also be spontaneous)

15. H2St
   Hydrogen sulfide [extracellular space] <-> Hydrogen sulfide [cytosol]
   Genes: none (spontaneous)

16. Hypoxanthine reversible transport via proton symport
   H+ [extracellular space] + Hypoxanthine [extracellular space] -> H+ [cytosol] + Hypoxanthine [cytosol]
   Genes: WP_044091583.1

17. Potassium reversible transport  via proton symport
   H+ [extracellular space] + Potassium [extracellular space] -> H+ [cytosol] + Potassium [cytosol]
   Genes: WP_044279340.1

18. Lactose transport via proton symport
   H+ [extracellular space] + Lactose [extracellular space] <-> H+ [cytosol] + Lactose [cytosol]

19. Sodium proton antiporter  HNA is 11
   Sodium [cytosol] + H+ [extracellular space] -> H+ [cytosol] + Sodium [extracellular space]
   Genes: WP_044280423.1 or WP_044280751.1

20. Ammonia reversible transport
   Ammonium [extracellular space] <-> Ammonium [cytosol]
   Genes: WP_044280481.1 or WP_044280482.1 (can also be spontaneous)

21. O2 transport  diffusion
   O2 [extracellular space] <-> O2 [cytosol]
   Genes: none (spontaneous)

22. Pantothenate reversible transport via proton symport
   H+ [extracellular space] + (R)-Pantothenate [extracellular space] <-> H+ [cytosol] + (R)-Pantothenate [cytosol]

23. L proline reversible transport via proton symport
   H+ [extracellular space] + L-Proline [extracellular space] <-> H+ [cytosol] + L-Proline [cytosol]
   Genes: WP_044279567.1 or WP_044280422.1

24. Na+/Proline-L symporter
   Sodium [extracellular space] + L-Proline [extracellular space] -> Sodium [cytosol] + L-Proline [cytosol]
   Genes: WP_044279567.1

25. Xanthosine transport in via proton symport
   H+ [extracellular space] + Xanthosine [extracellular space] <-> H+ [cytosol] + Xanthosine [cytosol]
   Genes: WP_081885664.1

Genes: WP_044279502.1, WP_081885664.1, WP_081885668.1, WP_044280605.1, WP_044091583.1, WP_052364611.1, WP_044279340.1, WP_044280423.1, WP_044280751.1, WP_044280481.1, WP_044280482.1, WP_044279567.1, WP_044280422.1